1622075.0 (lanl/friendlyNets), a genome-scale metabolic model of Olsenella massiliensis: subsystems with one or two reactions
The model file names no subsystems; reactions are grouped by the subsystem or pathway that their identifiers have in BiGG, VMH, KEGG or MetaCyc, so a group may be only a fragment of its pathway.

Benzoate degradation
- NADP + (S)-3-Hydroxybutyryl-CoA <=> NADPH + Acetoacetyl-CoA + H+ in the cytosol. (S)-3-Hydroxybutanoyl-CoA:NADP+ oxidoreductase (EC 1.1.1.157), encoded by WP_058270243.1 or WP_082629914.1 or WP_058269979.1.
- 3-oxoadipate-enol-lactone + H2O => 3-Oxoadipate + H+ in the cytosol. 4-Carboxymethylbut-3-en-4-olide enol-lactonohydrolase (EC 3.1.1.24), encoded by WP_058270796.1.

S-adenosyl-L-methionine cycle I
- S-Ribosylhomocysteine => Homocysteine + 4-5-dihydroxy-2-3-pentanedione in the cytosol. S-ribosylhomocysteine lyase (EC 4.4.1.21), encoded by WP_058270721.1.

(aminomethyl)phosphonate degradation
- H2O + PPi => 2 Phosphate + H+ in the cytosol. diphosphate phosphohydrolase (EC 3.6.1.1), encoded by WP_058271138.1.

Taurine and hypotaurine metabolism
- ATP + Acetate <=> Acetylphosphate + ADP in the cytosol. ATP:acetate phosphotransferase (EC 2.7.2.1, 2.7.2.15), encoded by WP_058270279.1.
- Phosphate + Acetyl-CoA <=> CoA + Acetylphosphate in the cytosol. acetyl-CoA:phosphate acetyltransferase (EC 2.3.1.8), encoded by WP_058270528.1.

Fatty Acid Degradation
- NAD + (S)-3-Hydroxybutyryl-CoA <=> NADH + H+ + Acetoacetyl-CoA in the cytosol. (S)-3-Hydroxybutanoyl-CoA:NAD+ oxidoreductase (EC 1.1.1.211, 1.1.1.35), encoded by WP_058270243.1.
- 2 Acetyl-CoA <=> CoA + Acetoacetyl-CoA in the cytosol. Acetyl-CoA:acetyl-CoA C-acetyltransferase (EC 2.3.1.9), encoded by WP_058269981.1 or WP_058270137.1 or WP_058269981.1 or WP_058270137.1.

superpathway of phospholipid biosynthesis I (bacteria)
- Glycerol-3-phosphate + strcoa => CoA + 1-octadecanoyl-sn-glycerol 3-phosphate in the cytosol. acyl-CoA:sn-glycerol-3-phosphate 1-O-acyltransferase (EC 2.3.1.15), encoded by WP_058270660.1.

Riboflavin metabolism
- Riboflavin + ATP => FMN + ADP + H+ in the cytosol. ATP:riboflavin 5'-phosphotransferase (EC 2.7.1.26), encoded by WP_058270449.1.
- ATP + FMN => FAD + PPi in the cytosol. ATP:FMN adenylyltransferase (EC 2.7.7.2), encoded by WP_058270449.1.

Lipoic acid metabolism
- Lipoate + ATP => Lipoyl-AMP + PPi in the cytosol. ATP:lipoate adenylyltransferase (EC 2.7.7.63), encoded by WP_058270072.1.
- (R)-Lipoic acid + ATP => PPi + Lipoyl-AMP in the cytosol. ATP:lipoate adenylyltransferase (EC 2.7.7.63), encoded by WP_058270072.1.

Ascorbate and aldarate metabolism
- L-Ascorbate 6-phosphate + H2O => 3-keto-L-gulonate-6-phosphate in the cytosol. L-ascorbate 6-phosphate lactonase (EC 3.1.1.-), encoded by WP_058270569.1.

Aminoacyl-tRNA biosynthesis
- tRNA(Pro) + ATP + L-Proline => L-Prolyl-tRNA(Pro) + PPi + AMP + 2 H+ in the cytosol. L-Proline:tRNA(Pro) ligase (AMP-forming) (EC 6.1.1.15), encoded by WP_058270342.1.

Lysine degradation
- Acetoacetate + Butyryl-CoA <=> Butyrate + Acetoacetyl-CoA in the cytosol. Butanoyl-CoA:acetoacetate CoA-transferase (EC 2.8.3.9), encoded by WP_058270136.1.
- 2-Oxo-6-aminocaproate => delta1-Piperideine-2-carboxylate + H2O + H+ in the cytosol. 6-Amino-2-oxohexanoate cyclation, no gene assigned.

rubber biosynthesis
- Isopentenyldiphosphate + Farnesyldiphosphate => trans,trans,cis-Geranylgeranyl diphosphate + PPi + H+ in the cytosol. Farnesyl diphosphate:Isopentenyl diphosphate farnesyl cistransferase (EC 2.5.1.-), encoded by WP_058270339.1.

glycerol degradation V
- Phosphoenolpyruvate + Glycerone <=> Pyruvate + Glycerone-phosphate in the cytosol. Phosphoenolpyruvate:glycerone phosphotransferase (EC 2.7.1.121), encoded by WP_058270157.1.

heterolactic fermentation
- 6-Phospho-D-gluconate + NAD => NADH + CO2 + D-Ribulose5-phosphate in the cytosol. rxn11040 (EC 1.1.1.343, 1.1.1.44), encoded by WP_058270682.1.

ATP biosynthesis
- ADP [cytosol] + Phosphate [cytosol] + 4 H+ [extracellular space] <=> H2O [cytosol] + ATP [cytosol] + 3 H+ [cytosol]. F(1)-ATPase (EC 3.6.3.14, 7.1.2.2), encoded by WP_058270741.1 or WP_058270740.1 or (WP_058270738.1 and WP_148362987.1 and WP_058270736.1 and WP_058270734.1 and WP_058270737.1).

D-Alanine metabolism
- L-Alanine <=> D-Alanine in the cytosol. alanine racemase (EC 5.1.1.1), encoded by WP_235815066.1.
- ATP + 2 D-Alanine => ADP + Phosphate + H+ + Ala-Ala in the cytosol. D-AlanineD-Alanine ligase (ADP-forming) (EC 6.3.2.4), encoded by WP_058270826.1.

superpathway of methylglyoxal degradation
- D-Lactate + Ubiquinone-8 => Pyruvate + Ubiquinol-8 in the cytosol. D-lactate dehydrogenase (EC 1.1.-.-, 1.1.2.4, 1.1.5.-), encoded by WP_235815082.1.

enterobacterial common antigen biosynthesis
- UDP-N-acetylglucosamine + Undecaprenylphosphate <=> Undecaprenyl diphospho N-acetyl-glucosamine + UMP in the cytosol. UDP-N-acetyl-D-glucosamine:undecaprenyl-phosphate N-acetyl-D-glucosamine phosphotransferase (EC 2.7.8.33), encoded by WP_058270166.1.
- dTDP-4-amino-4,6-dideoxy-D-galactose + 2-Oxoglutarate <=> L-Glutamate + dTDP-4-oxo-6-deoxy-D-glucose in the cytosol. dTDP-4-amino-4,6-dideoxy-D-galactose:2-oxoglutarate aminotransferase (EC 2.6.1.-, 2.6.1.33, 2.6.1.59), encoded by WP_058270216.1.

Selenocompound metabolism
- Selenide + H2O + ATP => Selenophosphate + Phosphate + AMP + 2 H+ in the cytosol. ATP:selenide, water phosphotransferase (EC 2.7.9.3), encoded by WP_058270627.1.

long-chain fatty acid activation
- ATP + CoA + ocdca => PPi + AMP + H+ + strcoa in the cytosol. acyl-coenzyme A ligase (EC 6.2.1.3), encoded by WP_268872521.1.
- ATP + CoA + Myristic acid => PPi + AMP + H+ + Myristoyl-CoA in the cytosol. acyl-coenzyme A ligase (EC 6.2.1.3), encoded by WP_268872521.1.

L-ascorbate degradation I (bacterial, anaerobic)
- L-Ascorbate [extracellular space] + Phosphoenolpyruvate [cytosol] <=> Pyruvate [cytosol] + L-Ascorbate 6-phosphate [cytosol]. L-ascorbate transport via PEP:Pyr PTS (periplasm), encoded by WP_235815050.1 or WP_058270565.1 or WP_058270567.1 or WP_058270566.1.

superpathway of histidine, purine, and pyrimidine biosynthesis
- S-Dihydroorotate + Ubiquinone-8 => Orotate + Ubiquinol-8 in the cytosol. (S)-dihydroorotate:quinone oxidoreductase (EC 1.3.3.1, 1.3.5.2), encoded by WP_235815031.1.

Lipopolysaccharide biosynthesis
- HMA + UDP-N-acetylglucosamine + H+ => UDP-3-O-(beta-hydroxymyristoyl)-N-acetylglucosamine + ACP in the cytosol. (R)-3-Hydroxytetradecanoly-[acyl-carrier-protein]:UDP-N-acetyl-glucosamine 3-O-(3-hydroxytetradecanoyl)transferase (EC 2.3.1.129), encoded by WP_058270472.1.

9-decynoate biosynthesis
- Decanoate + ATP + ACP => Decanoyl-ACP + PPi + AMP + H+ in the cytosol. acyl-[acyl-carrier-protein] synthetase  (n-C10:0) (EC 6.2.1.20), encoded by WP_058270472.1.

sedoheptulose bisphosphate bypass
- ATP + Sedoheptulose7-phosphate => ADP + H+ + Sedoheptulose 1,7-bisphosphate in the cytosol. ATP:Sedoheptulose 7-phosphate 1-phosphotransferase (EC 2.7.1.11), encoded by WP_058269931.1.

methylerythritol phosphate pathway I
- Oxidized-flavodoxins + H2O + 1-Hydroxy-2-methyl-2-butenyl 4-diphosphate <=> Reduced-flavodoxins + 2 H+ + 2-C-methyl-D-erythritol2-4-cyclodiphosphate in the cytosol. rxn43581_c0 (EC 1.17.7.3), encoded by WP_058270341.1.

glycogen degradation I
- Phosphate + Maltotetraose => Glucose-1-phosphate + Amylotriose in the cytosol. maltodextrin phosphorylase (EC 2.4.1.1), encoded by WP_058270769.1 or WP_058270108.1.

Tryptophan metabolism
- 2-Amino-3-carboxymuconate semialdehyde => H2O + Quinolinate in the cytosol. rxn02989, no gene assigned.

L-lysine degradation VII
- H2O2 + 2-Oxo-6-aminocaproate => 5-Aminopentanoate + H2O + CO2 in the cytosol. RXN-8243, no gene assigned.

poly(ribitol phosphate) wall teichoic acid biosynthesis I (B. subtilis)
- UDP-N-acetyl-D-mannosamine + Undecaprenyl diphospho N-acetyl-glucosamine => N-Acetyl-beta-D-mannosaminyl-1,4-N-acetyl-D- glucosaminyldiphosphoundecaprenol + UDP in the cytosol. UDP-N-acetyl-D-mannosamine:N-acetyl-beta-D-glucosaminyldiphosphoundecaprenol beta-1,4-N-acetylmannosaminyltransferase (EC 2.4.1.187), no gene assigned.

Biotin metabolism
- 8-Amino-7-oxononanoate + S-Adenosyl-L-methionine => 7-8-Diaminononanoate + S-Adenosyl-4-methylthio-2-oxobutanoate in the cytosol. S-Adenosyl-L-methionine:8-amino-7-oxononanoate aminotransferase (EC 2.6.1.62), no gene assigned.
- ATP + CO2 + 7-8-Diaminononanoate => ADP + Phosphate + 3 H+ + Dethiobiotin in the cytosol. 7,8-Diaminononanoate:carbon-dioxide cyclo-ligase (EC 6.3.3.3), no gene assigned.

Thiamine metabolism
- ATP + Thiamin => AMP + TPP + H+ in the cytosol. ATP:thiamine diphosphotransferase (EC 2.7.6.2), no gene assigned.
- Pyruvate + H+ + Glyceraldehyde3-phosphate => CO2 + 1-deoxy-D-xylulose5-phosphate in the cytosol. 1-Deoxy-D-xylulose-5-phosphate pyruvate-lyase (carboxylating) (EC 2.2.1.7), no gene assigned.

Synthesis and degradation of ketone bodies
- Succinate + Acetoacetyl-CoA => Succinyl-CoA + Acetoacetate in the cytosol. succinyl-CoA:acetoacetate CoA-transferase (EC 2.8.3.5), no gene assigned.

trehalose biosynthesis I
- UDP + Trehalose 6-phosphate => UDP-glucose + D-glucose-6-phosphate in the cytosol. UDPglucose:D-glucose-6-phosphate 1-alpha-D-glucosyltransferase (EC 2.4.1.15), no gene assigned.

pyridoxal 5'-phosphate biosynthesis II
- L-Glutamine + ribose-5-phosphate + Glyceraldehyde3-phosphate => 3 H2O + Phosphate + Pyridoxal phosphate + L-Glutamate + H+ in the cytosol. pyridoxal 5'-phosphate synthase (glutamine hydrolyzing) (EC 4.3.3.6), no gene assigned.

UDP-N-acetylmuramoyl-pentapeptide biosynthesis III (meso-diaminopimelate containing)
- ATP + L-Glutamate + UDP-N-acetylmuramoyl-L-alanine => UDP-N-acetyl-alpha-D-muramoyl-L-alanyl-L-glutamate + ADP + Phosphate + H+ in the cytosol. rxn47267_c0 (EC 6.3.2.aa), no gene assigned.
- H2O + ATP + UDP-N-acetyl-alpha-D-muramoyl-L-alanyl-L-glutamate => PPi + AMP + 2 H+ + UDP-N-acetylmuramoyl-L-alanyl-D-glutamate in the cytosol. rxn41387_c0 (EC 5.1.1.e), no gene assigned.

Tyrosine metabolism
- Pyruvate + L-Tyrosine => L-Alanine + p-hydroxyphenylpyruvate in the cytosol. L-tyrosine:pyruvate aminotransferase (EC 2.6.1.58), no gene assigned.

mixed acid fermentation
- Phosphate + Oxaloacetate => Phosphoenolpyruvate + H2CO3 in the cytosol. phosphate:oxaloacetate carboxy-lyase (phosphorylating) (EC 4.1.1.31), no gene assigned.

L-cysteine degradation II
- L-Cysteine => H+ + H2S + Dehydroalanine in the cytosol. rxn47875_c0, no gene assigned.

sulfide oxidation III (persulfide dioxygenase)
- S-Sulfanylglutathione + O2 => (2S)-2-azaniumyl-5-{[(2R)-1-[(carboxylatomethyl)amino]-1-oxo-3-(sulfinatosulfanyl)propan-2-yl]amino}-5-oxopentanoate + H+ in the cytosol. S-sulfanylglutathione:oxygen oxidoreductase, no gene assigned.
- H2O + (2S)-2-azaniumyl-5-{[(2R)-1-[(carboxylatomethyl)amino]-1-oxo-3-(sulfinatosulfanyl)propan-2-yl]amino}-5-oxopentanoate => GSH + Sulfite in the cytosol. rxn41401_c0, no gene assigned.

sulfur oxidation II (Fe+3-dependent)
- GSH + S => S-Sulfanylglutathione in the cytosol. R08677 (EC 1.13.11.18), no gene assigned.